Amino sugar and nucleotide sugar metabolism in Anaerostipes caccae (metagenomic species pangenome msp_0200)
Subsystem of Gut microbiome atlas model msp_0200, a genome-scale metabolic model of Anaerostipes caccae (metagenomic species pangenome msp_0200). It holds 21 reactions.
The model file names no subsystems; reactions are grouped by the subsystem or pathway that their identifiers have in BiGG, VMH, KEGG or MetaCyc, so a group may be only a fragment of its pathway.

- H2O + Chitobiose -> 2 N-Acetyl-D-glucosamine in the cytosol. Hexosaminidase (EC 3.2.1.52), no gene assigned.
- H+ + N-Acetyl-D-glucosamine + Protein N-pros-phosphohistidine -> N-Acetyl-D-glucosamine 6-phosphate + Protein histidine in the cytosol. Protein-N(pai)-phosphohistidine:sugar N(pai)-phosphotransferase (EC 2.7.1.69), no gene assigned.
- H2O + N-Acetyl-D-glucosamine 6-phosphate -> Acetate + D-Glucosamine phosphate in the cytosol. N-Acetyl-D-glucosamine-6-phosphate amidohydrolase (EC 3.5.1.25), no gene assigned.
- H2O + D-Glucosamine phosphate <-> NH3 + D-fructose-6-phosphate in the cytosol. D-Glucosamine-6-phosphate ketol-isomerase(deaminating) (EC 3.5.99.6), no gene assigned.
- D-Glucosamine1-phosphate <-> D-Glucosamine phosphate in the cytosol. D-Glucosamine 1-phosphate 1,6-phosphomutase (EC 5.4.2.10, 5.4.2.2), no gene assigned.
- N-Acetyl-D-glucosamine 6-phosphate <-> N-Acetylmannosamine 6-phosphate in the cytosol. N-Acetyl-D-glucosamine 6-phosphate 2-epimerase (EC 5.1.3.9), no gene assigned.
- N-Acetylmuramate + Protein N-pros-phosphohistidine <-> Protein histidine + MurNAc 6-phosphate in the cytosol. Protein-N(pai)-phosphohistidine:sugar N(pai)-phosphotransferase (EC 2.7.1.69), no gene assigned.
- CTP + Neu5Ac -> PPi + CMP-N-acetylneuraminate in the cytosol. CTP:N-acylneuraminate cytidylyltransferase (EC 2.7.7.43), no gene assigned.
- CDP-glucose -> H2O + CDP-4-dehydro-6-deoxy-D-glucose in the cytosol. CDPglucose 4,6-hydro-lyase (EC 4.2.1.45), no gene assigned.
- NADH + H+ + CDP-4-dehydro-6-deoxy-D-glucose -> H2O + NAD + CDP-4-dehydro-3,6-dideoxy-D-glucose in the cytosol. CDP-4-dehydro-3,6-dideoxy-D-glucose:NAD+ 3-oxydoreductase (EC 1.17.1.1), no gene assigned.
- NADPH + H+ + CDP-4-dehydro-6-deoxy-D-glucose -> H2O + NADP + CDP-4-dehydro-3,6-dideoxy-D-glucose in the cytosol. CDP-4-dehydro-3,6-dideoxy-D-glucose:NADP+ 3-oxydoreductase (EC 1.17.1.1), no gene assigned.
- CTP + NeuNGc -> PPi + CMP-NeuNGc in the cytosol. CTP:N-acylneuraminate cytidylyltransferase (EC 2.7.7.43), no gene assigned.
- Acetyl-CoA + D-Glucosamine1-phosphate -> CoA + H+ + N-Acetyl-D-glucosamine1-phosphate in the cytosol. Acetyl-CoA:D-glucosamine-1-phosphate N-acetyltransferase (EC 2.3.1.157, 2.3.1.4), no gene assigned.
- UTP + N-Acetyl-D-glucosamine1-phosphate <-> PPi + UDP-N-acetylglucosamine in the cytosol. UTP:N-acetyl-alpha-D-glucosamine-1-phosphate uridylyltransferase (EC 2.7.7.23), no gene assigned.
- UDP-N-acetylglucosamine <-> UDP-N-acetyl-D-mannosamine in the cytosol. UDP-N-acetyl-D-glucosamine 2-epimerase (EC 5.1.3.14), no gene assigned.
- H2O + UDP-N-acetyl-D-mannosamine -> UDP + N-Acetyl-D-mannosamine in the cytosol. rxn01953 (EC 3.1.4.-, 5.1.3.14), no gene assigned.
- H2O + 2 NAD + UDP-N-acetyl-D-mannosamine -> 2 NADH + 3 H+ + UDP-N-acetyl-D-mannosaminouronate in the cytosol. UDP-N-acetyl-D-mannosamine:NAD+ 1-oxidoreductase (EC 1.1.1.-), no gene assigned.
- H2O + 2 NAD + UDP-N-acetylglucosamine -> 2 NADH + 3 H+ + UDP-N-acetyl-D-glucosaminouronate in the cytosol. UDP-N-acetyl-D-glucosamine:NAD+ 6-oxidoreductase (EC 1.1.1.136), no gene assigned.
- UDP-N-acetylglucosamine + Phosphoenolpyruvate <-> Phosphate + H+ + UDP-N-acetylglucosamine enolpyruvate in the cytosol. Phosphoenolpyruvate:UDP-N-acetyl-D-glucosamine (EC 2.5.1.7), no gene assigned.
- NADH + H+ + UDP-N-acetylglucosamine enolpyruvate -> NAD + UDP-MurNAc in the cytosol. UDP-N-acetylmuramate:NADP+ oxidoreductase (EC 1.1.1.158), no gene assigned.
- NADPH + H+ + UDP-N-acetylglucosamine enolpyruvate -> NADP + UDP-MurNAc in the cytosol. UDP-N-acetylmuramate:NADP+ oxidoreductase (EC 1.1.1.158), no gene assigned.